Pyruvate metabolism in Anaerostipes caccae DSM 14662
Subsystem of EMBL GEMs Anaerostipes caccae DSM 14662, a genome-scale metabolic model of Anaerostipes caccae DSM 14662. It holds 10 reactions and 13 genes.
The model file names no subsystems; reactions are grouped by the subsystem or pathway that their identifiers have in BiGG, VMH, KEGG or MetaCyc, so a group may be only a fragment of its pathway.

- Acetate + ATP <=> Acetyl phosphate + ADP in the cytosol. Acetate kinase (EC 2.7.2.15), encoded by WP_039946194.1.
- Acetyl-CoA + Phosphate <=> Acetyl phosphate + Coenzyme A in the cytosol. Phosphotransacetylase (EC 2.3.1.8), encoded by pta.
- L-Lactate <=> D-Lactate in the cytosol. Lactate racemase (EC 5.1.2.1), encoded by WP_006566828.1.
- Reduced glutathione + D-Lactaldehyde + Nicotinamide adenine dinucleotide <=> H+ + (R)-S-Lactoylglutathione + Nicotinamide adenine dinucleotide - reduced in the cytosol. D-Lactaldehyde NAD+ oxidoreductase (glutathione-formylating), no gene assigned.
- H+ + Oxaloacetate => CO2 + Pyruvate in the cytosol. Oxaloacetate decarboxylase (EC 4.1.1.3), encoded by WP_006567654.1.
- Coenzyme A + Pyruvate => Acetyl-CoA + Formate in the cytosol. Pyruvate formate lyase (EC 2.3.1.54), encoded by pflB or (WP_006566169.1 and WP_006566170.1) or (WP_006567105.1 and WP_006568686.1) or (pflB and pflA).
- Acetaldehyde + Coenzyme A + Nicotinamide adenine dinucleotide <=> Acetyl-CoA + H+ + Nicotinamide adenine dinucleotide - reduced in the cytosol. Acetaldehyde dehydrogenase (acetylating) (EC 1.2.1.10), encoded by LCQ53_RS08320.
- Acetate + Succinyl-CoA <=> Acetyl-CoA + Succinate in the cytosol. Succinyl-CoA:acetate CoA transferase (EC 2.8.3.18), no gene assigned.
- Acetaldehyde + H+ + Nicotinamide adenine dinucleotide - reduced => Ethanol + Nicotinamide adenine dinucleotide in the cytosol. Alcohol dehydrogenase  reverse rxn  acetaldehyde   ethanol (EC 1.1.1.71), encoded by WP_006569060.1.
- Ethanol + Nicotinamide adenine dinucleotide <=> Acetaldehyde + H+ + Nicotinamide adenine dinucleotide - reduced in the cytosol. Alcohol dehydrogenase (ethanol) (EC 1.1.1.71), encoded by LCQ53_RS08320 or WP_006569060.1 or WP_039946816.1.